Phospholipid Biosynthesis CL(14:1(9Z)/14:1(11Z)/14:1(11Z)/28:1(9Z)) (PW759624)

Organism: Escherichia coli
Category: Metabolic

Description:
Phospholipids are membrane components in E. coli. The major phospholipids of E. coli are phosphatidylethanolamine, phosphatidylglycerol and cardiolipin. All phospholipids contain sn-glycerol-3-phosphate esterified with fatty acids at the sn-1 and sn-2 positions. The reaction starts from a glycerone phosphate (dihydroxyacetone phosphate) produced in glycolysis. The glycerone phosphate is transformed to a sn-glycerol 3-phosphate (glycerol 3 phosphate) by NADPH driven glycerol-3-phosphate dehydrogenase. Sn-glycerol 3-phosphate is transformed to a 1-acyl-sn-glycerol 3-phosphate(1-oleyl-2-lyso-phosphatidate , 1-palmitoylglycerol 3-phosphate , 1-stearoyl-sn-glycerol 3-phosphate). This can be achieve by a sn-glycerol-3-phosphate 1-0-acyltransferase that interacts either with a long-chain acyl-CoA or with an acyl-[acp]. The 1-acyl-sn-glycerol 3-phosphate is transformed into a 1,2-diacyl-sn-glycerol 3-phosphate through a 1-acylglycerol-3-phosphate O-acyltransferase. This compound is then converted into a CPD-diacylglycerol through a CTP (phosphatidate cytididyltransferase. CPD-diacylglycerol can be transformed either to a L-1-phosphatidylserine or a L-1-phosphatidylglycerol-phosphate through a phosphatidylserine synthase or a phosphatidylglycerophosphate synthase respectively. The L-1-phosphatidylserine transforms into L-1-phosphatidylethanolamine through a phosphatidylserine decarboxylase, o the other hand L-1-phosphatidylglycerol-phosphate gets transformed into a L-1-phosphatidyl-glycerol through a phosphatidylglycerophosphatase. These 2 products combines produce a cardiolipin and a ethanolamine. The L-1 phosphatidyl-glycerol can also interact with cardiolipin synthase resulting in a glycerol and a cardiolipin.

Reactions among these elements:
1. Dihydroxyacetone phosphate + Hydrogen Ion + NADPH => NADP + Glycerol 3-phosphate; catalyst: glycerol-3-phosphate dehydrogenase (aerobic) (gpsA)
2. CDP-DG(14:1(9Z)/14:1(11Z)) + Glycerol 3-phosphate => PGP(14:1(9Z)/14:1(11Z)) + Hydrogen Ion + Cytidine monophosphate; catalyst: CDP-diacylglycerol--glycerol-3-phosphate 3-phosphatidyltransferase

Proteins:
Glycerol-3-phosphate dehydrogenase [NAD(P)+] (gpsA, P0A6S7); Glycerol-3-phosphate acyltransferase (plsB, P0A7A7); 1-acyl-sn-glycerol-3-phosphate acyltransferase (plsC, P26647); Phosphatidate cytidylyltransferase (cdsA, P0ABG1); CDP-diacylglycerol--serine O-phosphatidyltransferase (pssA, P23830); Phosphatidylserine decarboxylase proenzyme (psd, P0A8K1); CDP-diacylglycerol--glycerol-3-phosphate 3-phosphatidyltransferase (pgsA, P0ABF8); Phosphatidylglycerophosphatase B (pgpB, P0A924); Phosphatidylglycerophosphatase A (pgpA, P18200); Cardiolipin synthase C (clsC, P75919)

Metabolites:
Carbon dioxide; CDP-DG(14:1(9Z)/14:1(11Z)); Coenzyme A; Cytidine monophosphate; Cytidine triphosphate; DG(14:1(9Z)/14:1(11Z)/0:0); Dihydroxyacetone phosphate; Ethanolamine; Glycerol 3-phosphate; Hydrogen Ion; L-Serine; LysoPA(14:1(9Z)/0:0); NADP; NADPH; PE(14:1(9Z)/14:1(11Z)); PG(14:1(9Z)/14:1(11Z)); PGP(14:1(9Z)/14:1(11Z)); Phosphate; PS(14:1(9Z)/14:1(11Z)); Pyrophosphate; Water

References:
PMID 26443744